ABC transporters - Rheinheimera sp. F8
KEGG pathway rhei02010
Organism: Rheinheimera sp. F8 (Prokaryotes > Bacteria > other Gammaproteobacteria > Rheinheimera)
Genes are placed on KEGG's reference pathway by orthology. The organism may not use every step.
Class: Environmental Information Processing > Membrane transport

Interactions and regulation (reference wiring, genes placed by orthology):
  Orthophosphate is linked to the complex of ATY27_09440 [pstB] + ATY27_09435 [pstA] + ATY27_09430 [pstC] + ATY27_09425 [pstS] (relation type not given).
  Sodium cation is linked to the complex of ATY27_13375 [natA] + ATY27_13380 [natB] (relation type not given).
  Molybdate is linked to ATY27_17025 [modF] (relation type not given).
  L-Cystine is linked to ATY27_03460 [tcyA] (relation type not given).
  S-Methyl-L-cysteine is linked to ATY27_08135 [yxeM] (relation type not given).
  Lipopolysaccharide is linked to the complex of ATY27_05965 [lptB]/ATY27_08735 [lptB] + ATY27_17355 [lptG] + ATY27_17360 [lptF] (relation type not given).
  Dipeptide/Heme/5-Aminolevulinate is linked to ATY27_04630 [dppB]/ATY27_12310 [dppB] (relation type not given).
  Phospholipid is linked to the complex of ATY27_05935 [mlaF]/ATY27_08765 [mlaF] + ATY27_05930 [mlaE]/ATY27_08770 [mlaE] + ATY27_05920 [mlaC]/ATY27_08780 [mlaC] + ATY27_05925 [mlaD]/ATY27_08775 [mlaD] + ATY27_05915 [mlaB]/ATY27_08785 [mlaB] (relation type not given).
  Vitamin B12 is linked to ATY27_04345 [btuF]/ATY27_12595 [btuF] (relation type not given).
  AI-2/D-Ribose/D-Xylose is linked to the complex of ATY27_10425 [rbsC]/ATY27_19230 [rbsC] + ATY27_10420 [rbsB]/ATY27_19235 [rbsB] (relation type not given).

Genes:
  ATY27_17025: molybdenum ABC transporter ATP-binding protein [K05776]
  ATY27_05920: toluene tolerance protein [K07323]
  ATY27_08780: toluene tolerance protein [K07323]
  ATY27_05925: outer membrane lipid asymmetry maintenance protein MlaD [K02067]
  ATY27_08775: outer membrane lipid asymmetry maintenance protein MlaD [K02067]
  ATY27_05930: ABC transporter permease [K02066]
  ATY27_08770: ABC transporter permease [K02066]
  ATY27_05915: NTP-binding protein [K07122]
  ATY27_08785: NTP-binding protein [K07122]
  ATY27_05935: ABC transporter ATP-binding protein [K02065]
  ATY27_08765: ABC transporter ATP-binding protein [K02065]
  ATY27_10420: sugar ABC transporter substrate-binding protein [K10439]
  ATY27_19235: sugar ABC transporter substrate-binding protein [K10439]
  ATY27_10425: ABC transporter permease [K10440]
  ATY27_19230: ABC transporter permease [K10440]
  ATY27_09425: phosphate-binding protein [K02040]
  ATY27_09430: phosphate ABC transporter permease [K02037]
  ATY27_09435: phosphate ABC transporter permease [K02038]
  ATY27_09440: phosphate ABC transporter ATP-binding protein [K02036; EC 7.3.2.1]
  ATY27_03460: hypothetical protein [K02424]
  ATY27_08135: hypothetical protein [K16961]
  ATY27_04630: peptide ABC transporter permease [K12369]
  ATY27_12310: peptide ABC transporter permease [K12369]
  ATY27_04625: peptide ABC transporter substrate-binding protein [K19226]
  ATY27_12315: peptide ABC transporter substrate-binding protein [K19226]
  ATY27_04635: peptide ABC transporter permease [K19228]
  ATY27_12305: peptide ABC transporter permease [K19228]
  ATY27_04640: peptide ABC transporter ATP-binding protein [K19229]
  ATY27_12300: peptide ABC transporter ATP-binding protein [K19229]
  ATY27_04645: peptide ABC transporter ATP-binding protein [K19230]
  ATY27_12295: peptide ABC transporter ATP-binding protein [K19230]
  ATY27_04345: hypothetical protein [K06858]
  ATY27_12595: hypothetical protein [K06858]
  ATY27_13380: sodium ABC transporter permease [K09696]
  ATY27_13375: ABC transporter [K09697; EC 7.2.2.4]
  ATY27_17360: LPS export ABC transporter permease LptF [K07091]
  ATY27_17355: LPS export ABC transporter permease LptG [K11720]
  ATY27_05965: LPS export ABC transporter ATP-binding protein [K06861; EC 7.5.2.5]
  ATY27_08735: LPS export ABC transporter ATP-binding protein [K06861; EC 7.5.2.5]
  ATY27_06915: cell division protein FtsX [K09811]
  ATY27_17945: cell division protein FtsX [K09811]
  ATY27_06910: cell division ATP-binding protein FtsE [K09812]
  ATY27_17950: cell division ATP-binding protein FtsE [K09812]
  ATY27_16645: ABC transporter ATP-binding protein [K13409]
  ATY27_00365: metal ABC transporter permease [K24821]
  ATY27_15335: multidrug ABC transporter ATP-binding protein [K18893]
  ATY27_08015: hypothetical protein [K16012]
  ATY27_08010: hypothetical protein [K16013]
